Aliivibrio_salmonicida_A_NWS_MAG_00012__testmultiplegenomes.RAST.fbamodel (TheMEMOLab/SalmonMicrobialGenomeAtlas_SMGA): Propanoate metabolism
Organism: Aliivibrio salmonicida
5 reactions and 8 genes.
The model file names no subsystems; reactions are grouped by the subsystem or pathway that their identifiers have in BiGG, VMH, KEGG or MetaCyc, so a group may be only a fragment of its pathway.

- CoA + 2-Oxobutyrate <=> Formate + Propionyl-CoA in the cytosol_0. propanoyl CoA formate C propanoyltransferase (EC 2.3.1.-, 2.3.1.54), encoded by Aliivibrio_salmonicida_A_NWS_MAG_00012__testmultiplegenomes.RAST.CDS.1099 or Aliivibrio_salmonicida_A_NWS_MAG_00012__testmultiplegenomes.RAST.CDS.44.
- Phosphate + Propionyl-CoA <=> CoA + Propionyl phosphate in the cytosol_0. propanoyl CoA phosphate propanoyltransferase (EC 2.3.1.-, 2.3.1.222, 2.3.1.8), encoded by Aliivibrio_salmonicida_A_NWS_MAG_00012__testmultiplegenomes.RAST.CDS.2014.
- Glycerone-phosphate => Phosphate + 2-Oxopropanal in the cytosol_0. glycerone phosphate phosphate lyase methylglyoxal forming (EC 4.2.3.3), encoded by Aliivibrio_salmonicida_A_NWS_MAG_00012__testmultiplegenomes.RAST.CDS.1251.
- CoA + Propionyladenylate => AMP + H+ + Propionyl-CoA in the cytosol_0. Propionyladenylate CoA propionyltransferase (EC 6.2.1.1, 6.2.1.17), encoded by Aliivibrio_salmonicida_A_NWS_MAG_00012__testmultiplegenomes.RAST.CDS.2428.
- NADH + H+ + Propanal <=> NAD + Optal in the cytosol_0. Propane-1,3-diol:NAD+ 1-oxidoreductase (EC 1.1.1.1, 1.1.1.202), encoded by Aliivibrio_salmonicida_A_NWS_MAG_00012__testmultiplegenomes.RAST.CDS.867 or Aliivibrio_salmonicida_A_NWS_MAG_00012__testmultiplegenomes.RAST.CDS.2723 or Aliivibrio_salmonicida_A_NWS_MAG_00012__testmultiplegenomes.RAST.CDS.1909.

Genes: Aliivibrio_salmonicida_A_NWS_MAG_00012__testmultiplegenomes.RAST.CDS.1099, Aliivibrio_salmonicida_A_NWS_MAG_00012__testmultiplegenomes.RAST.CDS.44, Aliivibrio_salmonicida_A_NWS_MAG_00012__testmultiplegenomes.RAST.CDS.1251, Aliivibrio_salmonicida_A_NWS_MAG_00012__testmultiplegenomes.RAST.CDS.2014, Aliivibrio_salmonicida_A_NWS_MAG_00012__testmultiplegenomes.RAST.CDS.2428, Aliivibrio_salmonicida_A_NWS_MAG_00012__testmultiplegenomes.RAST.CDS.867, Aliivibrio_salmonicida_A_NWS_MAG_00012__testmultiplegenomes.RAST.CDS.2723, Aliivibrio_salmonicida_A_NWS_MAG_00012__testmultiplegenomes.RAST.CDS.1909